S97_minglc_871_04-11-2021 (andreas-wagner-uzh/community-assembly-2022): Tryptophan metabolism
Organism: an organism or community that the file does not name
7 reactions.
The model file names no subsystems; reactions are grouped by the subsystem or pathway that their identifiers have in BiGG, VMH, KEGG or MetaCyc, so a group may be only a fragment of its pathway.

1. rxn01422
   H2O + NADPH + H+ + o-Aminomuconate => NADP + NH3 + 2-Oxoadipate  (cytosol)

2. L-Kynurenine:2-oxoglutarate aminotransferase
   2-Oxoglutarate + L-Kynurenine => L-Glutamate + 4-(2-Aminophenyl)-2,4-dioxobutanoate  (cytosol)

3. 3-Hydroxyanthranilate:oxygen 3,4-oxidoreductase (decyclizing)
   O2 + 3-Hydroxyanthranilate => 2-Amino-3-carboxymuconate semialdehyde  (cytosol)

4. N-Formylanthranilate amidohydrolase
   H2O + Formylanthranilate => for + anth  (cytosol)

5. rxn12018
   NADPH + O2 + H+ + L-Cysteine + 3-Indoleacetaldoxime => 2 H2O + NADP + S-(Indolylmethylthiohydroximoyl)-L-cysteine  (cytosol)

6. 2-Aminophenol:oxygen oxidoreductase
   3 O2 + 4 o-Aminophenol => 6 H2O + 2 Isophenoxazine  (cytosol)

7. L-Tryptophan:oxygen oxidoreductase (deaminating)
   H2O + O2 + L-Tryptophan => NH3 + H2O2 + Indolepyruvate  (cytosol)